AGORA2 Streptococcus sanguinis SK355: Histidine metabolism
Organism: Streptococcus sanguinis SK355
17 reactions and 24 genes.

1. ATP phosphoribosyltransferase, EC 2.4.2.17
   ATP + 5-Phospho-alpha-D-ribose 1-diphosphate -> Diphosphate + 1-(5-Phosphoribosyl)-ATP  (cytosol)
   Genes: 888816.3.1919_1.peg or 888816.3.1920_2.peg

2. phosphoribosyl-ATP pyrophosphatase, EC 3.6.1.31
   H2O + 1-(5-Phosphoribosyl)-ATP -> H+ + Diphosphate + 1-(5-Phosphoribosyl)-AMP  (cytosol)
   Genes: 888816.3.1912_4.peg

3. phosphoribosyl-AMP cyclohydrolase, EC 3.5.4.19
   H2O + 1-(5-Phosphoribosyl)-AMP -> 1-(5-Phosphoribosyl)-5-[(5-phosphoribosylamino)methylideneamino]imidazole-4-carboxamide  (cytosol)
   Genes: 888816.3.1913_5.peg

4. 1-(5-phosphoribosyl)-5-[(5-phosphoribosylamino)methylideneamino)imidazole-4-carboxamide isomerase, EC 5.3.1.16
   1-(5-Phosphoribosyl)-5-[(5-phosphoribosylamino)methylideneamino]imidazole-4-carboxamide <-> 5-[(5-phospho-1-deoxyribulos-1-ylamino)methylideneamino]-1-(5-phosphoribosyl)imidazole-4-carboxamide  (cytosol)
   Genes: 888816.3.1915_6.peg

5. Imidazole-glycerol-3-phosphate synthase, EC 2.4.2.-
   L-glutamine + 5-[(5-phospho-1-deoxyribulos-1-ylamino)methylideneamino]-1-(5-phosphoribosyl)imidazole-4-carboxamide -> 5-Amino-1-(5-Phospho-D-ribosyl)imidazole-4-carboxamide + D-erythro-1-(Imidazol-4-yl)glycerol 3-phosphate + L-glutamate + H+  (cytosol)
   Genes: 888816.3.1916_7.peg

6. imidazoleglycerol-phosphate dehydratase, EC 4.2.1.19
   D-erythro-1-(Imidazol-4-yl)glycerol 3-phosphate -> H2O + 3-(Imidazol-4-yl)-2-oxopropyl phosphate  (cytosol)
   Genes: 888816.3.1917_8.peg

7. Histidinol-phosphate aminotransferase (EC 2.6.1.9)
   2-Oxoglutarate + L-Histidinol phosphate <-> L-glutamate + 3-(Imidazol-4-yl)-2-oxopropyl phosphate  (cytosol)
   Genes: 888816.3.1921_9.peg

8. histidinol-phosphatase, EC 3.1.3.15
   H2O + L-Histidinol phosphate -> L-Histidinol + phosphate  (cytosol)
   Genes: 888816.3.1911_11.peg

9. histidinol dehydrogenase, EC 1.1.1.23
   H2O + L-Histidinol + 2 NAD+ -> 3 H+ + L-histidine + 2 NADH  (cytosol)
   Genes: 888816.3.1918_15.peg

10. Histidase, EC 4.3.1.3
   L-histidine -> Ammonium + Urocanate  (cytosol)
   Genes: (WP_002929288.1 or HMPREF9389_RS06440) or WP_002915830.1

11. Urocanase, EC 4.2.1.49
   H2O + Urocanate -> 4-Imidazolone-5-propanoate  (cytosol)
   Genes: HMPREF9389_RS06410 or WP_002929293.1

12. Imidazolonepropionase, EC 3.5.2.7
   4-Imidazolone-5-propanoate + H2O -> N-Formimidoyl-L-glutamate + H+  (cytosol)
   Genes: WP_002929294.1 or HMPREF9389_RS06405

13. formimidoylglutamase, EC 3.5.3.8
   N-Formimidoyl-L-glutamate + H2O + H+ -> Formamide + L-glutamate  (cytosol)
   Genes: HMPREF9389_RS06445 or HMPREF9389_RS08280

14. Histidine Decarboxylase, EC 4.1.1.22, 4.1.1.28
   H+ + L-histidine -> CO2 + Histamine  (cytosol)
   Genes: HMPREF9389_RS01390 or WP_002930986.1

15. L-histidinol:NAD+ oxidoreductase
   L-Histidinol + NAD+ <-> H+ + L-Histidinal + NADH  (cytosol)
   Genes: (HMPREF9389_RS01725 or WP_032906741.1) or (HMPREF9389_RS01725 or WP_032906741.1)

16. L-histidinal:NAD+ oxidoreductase
   H2O + L-Histidinal + NAD+ -> 2 H+ + L-histidine + NADH  (cytosol)
   Genes: (WP_032906741.1 or HMPREF9389_RS01725) or (HMPREF9389_RS01725 or WP_032906741.1)

17. N-Formyl-L-aspartate amidohydrolase
   H2O + N-Formyl-L-aspartate <-> L-aspartate + Formate  (cytosol)
   Genes: HMPREF9389_RS05805

Genes: 888816.3.1919_1.peg, 888816.3.1920_2.peg, HMPREF9389_RS06445, HMPREF9389_RS08280, WP_002929288.1, HMPREF9389_RS06440, WP_002915830.1, HMPREF9389_RS01390, WP_002930986.1, 888816.3.1918_15.peg, HMPREF9389_RS01725, WP_032906741.1, 888816.3.1911_11.peg, 888816.3.1921_9.peg, 888816.3.1916_7.peg, 888816.3.1917_8.peg, WP_002929294.1, HMPREF9389_RS06405, HMPREF9389_RS05805, 888816.3.1913_5.peg, 888816.3.1912_4.peg, 888816.3.1915_6.peg, HMPREF9389_RS06410, WP_002929293.1